DF (cumbof/muODE): cell-surface glycoconjugate-linked phosphocholine biosynthesis
Organism: an organism or community that the file does not name
3 reactions and 2 genes.

reaction | equation | compartment | EC | gene rule | PMID
rxn00751_c0: ATP:choline phosphotransferase | ATP + Choline → H+ + ADP + Phosphocholine | cytosol | 2.7.1.32 | CP102279_1_1079 or CP102279_1_2260 | -
rxn01380_c0: CTP:choline-phosphate cytidylyltransferase | CTP + Phosphocholine ⇌ PPi + CDPcholine | cytosol | 2.7.7.15 | CP102279_1_1079 | -
rxn01885_c0: CTP:choline-phosphate cytidylyltransferase | CTP + 2-Trimethylaminoethylphosphonate ⇌ PPi + CMP-2-trimethylaminoethylphosphonate | cytosol | 2.7.7.15 | CP102279_1_1079 | -